# Phosphatidylethanolamine Biosynthesis PE(20:4(8Z,11Z,14Z,17Z)/18:3(9Z,12Z,15Z)) (SMP0015587, PW016459)

Organism: Homo sapiens
Category: Metabolite Pathway / Metabolic

## Description
Phosphatidylethanolamines (PE) are a class of phospholipids that incorporate a phosphoric acid headgroup into a diacylglycerol backbone. They are the second most abundant phospholipid in eukaryotic cell membranes, and contrary to phosphatidylcholine, it is concentrated with phosphatidylserine in the cell membrane's inner leaflet. In Homo sapiens, there exist two phosphatidylethanolamine biosynthesis pathways. In the visualization, all enzymes that are dark green in colour are membrane-localized. The first pathway synthesizes phosphatidylethanolamine from ethanolamine via the Kennedy pathway. First, the cytosol-localized enzyme choline/ethanolamine kinase catalyzes the conversion of choline into phosphocholine. Second, choline-phosphate cytidylyltransferase, localized to the endoplasmic reticulum membrane, catalyzes the conversion of phosphocholine to CDP-choline. Last, choline/ethanolaminephosphotransferase catalyzes phosphatidylcholine biosynthesis from CDP-choline. It requires either magnesium or manganese ions as cofactors. Phosphatidylethanolamine is also synthesized from phosphatidylserine at the mitochondrial inner membrane by phosphatidylserine decarboxylase. Phosphatidylserine, itself, is synthesized using a base-exchange reaction with phosphatidylcholine. This reaction is catalyzed by phosphatidylserine synthase which is located in the endoplasmic reticulum membrane.

## Steps
1. L-Serine + PC(20:4(8Z,11Z,14Z,17Z)/18:3(9Z,12Z,15Z)) => Choline + PS(20:4(8Z,11Z,14Z,17Z)/18:3(9Z,12Z,15Z)); enzyme: Phosphatidylserine synthase 1 (PTDSS1); EC 2.7.8.-
2. PS(20:4(8Z,11Z,14Z,17Z)/18:3(9Z,12Z,15Z)) => PE(20:4(8Z,11Z,14Z,17Z)/18:3(9Z,12Z,15Z)) + Carbon dioxide; enzyme: Phosphatidylserine decarboxylase proenzyme (PISD)
3. Ethanolamine + Adenosine triphosphate => Adenosine diphosphate + Hydrogen Ion + O-Phosphoethanolamine; enzyme: Choline kinase alpha (CHKA); EC 2.7.1.82
4. Cytidine triphosphate + O-Phosphoethanolamine => CDP-Ethanolamine + Pyrophosphate; enzyme: Ethanolamine-phosphate cytidylyltransferase (PCYT2); EC 2.7.7.14
5. CDP-Ethanolamine + DG(20:4(8Z,11Z,14Z,17Z)/18:3(9Z,12Z,15Z)/0:0) => Cytidine monophosphate + PE(20:4(8Z,11Z,14Z,17Z)/18:3(9Z,12Z,15Z)); enzyme: Choline/ethanolaminephosphotransferase 1 (CEPT1)

## Linked pathways
Phosphatidylcholine Biosynthesis via PC(20:4(8Z,11Z,14Z,17Z)/18:3(9Z,12Z,15Z))

## Proteins
Phosphatidylserine synthase 1 (PTDSS1, P48651); Phosphatidylserine decarboxylase proenzyme (PISD, Q9UG56); Ethanolamine-phosphate cytidylyltransferase (PCYT2, Q99447); Choline/ethanolaminephosphotransferase 1 (CEPT1, Q9Y6K0); Choline kinase alpha (CHKA, P35790)

## Metabolites
Adenosine diphosphate; Adenosine triphosphate; CDP-Ethanolamine; Carbon dioxide; Choline; Cytidine monophosphate; Cytidine triphosphate; DG(20:4(8Z,11Z,14Z,17Z)/18:3(9Z,12Z,15Z)/0:0); Ethanolamine; Hydrogen Ion; L-Serine; O-Phosphoethanolamine; PC(20:4(8Z,11Z,14Z,17Z)/18:3(9Z,12Z,15Z)); PE(20:4(8Z,11Z,14Z,17Z)/18:3(9Z,12Z,15Z)); PS(20:4(8Z,11Z,14Z,17Z)/18:3(9Z,12Z,15Z)); Pyrophosphate

## References
PMID 22791820, PMID 10893425, PMID 19915674, PMID 1618328, PMID 16554811, PMID 15489334, PMID 9083101, PMID 14702039